One subsystem of 1311.983 (emmamglass/PATHGENN), a genome-scale metabolic model of Streptococcus agalactiae: 3 reactions and 2 genes.
The model file names no subsystems; reactions are grouped by the subsystem or pathway that their identifiers have in BiGG, VMH, KEGG or MetaCyc, so a group may be only a fragment of its pathway.
Identifiers like caph:CGC49_06600 are KEGG genes, often of other species, which seem to stand in for this genome's matching genes.

1. rxn07804, EC 1.-.-.-
   Trinitrotoluene + 2 NADPH + 2 H+ <-> 4-Hydroxylamino-2,6-dinitrotoluene + H2O + 2 NADP  (cytosol)
   Genes: caph:CGC49_06600 or grs:C7S20_18170

2. rxn07807, EC 1.-.-.-
   2 NADH + 2 H+ + Trinitrotoluene <-> H2O + 2 NAD + 4-Hydroxylamino-2,6-dinitrotoluene  (cytosol)
   Genes: caph:CGC49_06600 or grs:C7S20_18170

3. rxn07832, EC 1.-.-.-
   2 NADH + 2 H+ + Trinitrotoluene <-> 2-Hydroxylamino-4,6-dinitrotoluene + H2O + 2 NAD  (cytosol)
   Genes: caph:CGC49_06600 or grs:C7S20_18170

Genes: caph:CGC49_06600, grs:C7S20_18170

Subsystem: Nitrotoluene degradation